One subsystem of AGORA 1.03 Lactobacillus casei casei BL23, a genome-scale metabolic model of Lactobacillus casei casei BL23: 12 reactions and 12 genes.

reaction | equation | compartment | EC | gene rule | PMID
Methyltransferase | 5 Methyltetrahydropteroyltri L glutamate + S-Adenosyl-L-homocysteine + proton ⇌ S-Adenosyl-L-methionine + Tetrahydropteroyltri L glutamate | cytosol | - | 543734.4.peg.647 | -
S-adenosylhomocysteine nucleosidase reversible | S-Adenosyl-L-homocysteine + Water ⇌ Adenine + S-Ribosyl-L-homocysteine | cytosol | 3.2.2.9 | 543734.4.peg.1426 | -
S-ribosylhomocysteine cleavage enzyme | S-Ribosyl-L-homocysteine → 4,5-dihydroxy-2,3-pentanedione + L-homocysteine | cytosol | 4.4.1.21 | 543734.4.peg.794 | -
5 methyltetrahydropteroyltriglutamate homocysteine S methyltransferase | 5 Methyltetrahydropteroyltri L glutamate + L-homocysteine → L-methionine + Tetrahydropteroyltri L glutamate | cytosol | - | 543734.4.peg.647 | -
Methionine Adenosyltransferase | ATP + Water + L-methionine → S-Adenosyl-L-methionine + hydrogenphosphate + Diphosphate | cytosol | 2.5.1.6 | 543734.4.peg.870 | -
Cystathionine G-Lyase | L-cystathionine + Water → 2-Oxobutanoate + L-cysteine + Ammonium | cytosol | 4.4.1.1 | 543734.4.peg.626 | -
Cysteine Desulfhydrase | L-cysteine + Water → Hydrogen sulfide + Ammonium + pyruvate | cytosol | 4.4.1.1, 4.4.1.28, 4.4.1.8 | 543734.4.peg.626 | -
cysteine synthase | O-Acetyl-L-serine + Hydrogen sulfide → acetate + L-cysteine + proton | cytosol | 2.5.1.47, 2.5.1.65 | 543734.4.peg.524 | -
cysteine synthase (Thiosulfate) | O-Acetyl-L-serine + Reduced thioredoxin + thiosulfate(2-) ⇌ acetate + L-cysteine + proton + Sulfite + Oxidized thioredoxin | cytosol | - | 543734.4.peg.524 | -
homoserine O-succinyltransferase | L-homoserine + Succinyl-CoA → Coenzyme A + O-Succinyl-L-homoserine | cytosol | 2.3.1.46 | 543734.4.peg.523 | -
Serine acetyltransferase (EC 2.3.1.30) | Acetyl-CoA + L-serine → O-Acetyl-L-serine + Coenzyme A | cytosol | - | 543734.4.peg.2460 or 543734.4.peg.2934 or 543734.4.peg.87 | -
L-Serine Ammonia-Lyase Ec:4.3.1.17 | L-serine → Ammonium + pyruvate | cytosol | - | 543734.4.peg.1328 and 543734.4.peg.1329 | -

Subsystem: Methionine and cysteine metabolism